agita_genomic (mishakula-group/Dechloromonas_agitata_GSM): inosine-5'-phosphate biosynthesis III
Organism: an organism or community that the file does not name
7 reactions and 4 genes.

1. N6-(1,2-dicarboxyethyl)AMP AMP-lyase (fumarate-forming), EC 4.3.2.2
   Adenylosuccinate-c0 ⇌ AMP-c0 + Fumarate-c0  (cytosol)
   Genes: NZ_KI912532_1_3606105_3604741
   KEGG R01083; MetaNetX MNXR95493

2. 1-(5'-Phosphoribosyl)-5-amino-4-(N-succinocarboxamide)-imidazole AMP-lyase, EC 4.3.2.2
   SAICAR ⇌ H+-c0 + Fumarate-c0 + AICAR-c0  (cytosol)
   Genes: NZ_KI912532_1_3606105_3604741
   MetaNetX MNXR95494

3. IMP 1,2-hydrolase (decyclizing), EC 3.5.4.10
   H2O-c0 + IMP-c0 ⇌ FAICAR-c0  (cytosol)
   Genes: NZ_KI912532_1_1442478_1440895
   KEGG R01127; MetaNetX MNXR100783

4. 5-amino-1-(5-phospho-D-ribosyl)imidazole:carbon-dioxide ligase (ADP-forming), EC 6.3.4.18
   ATP-c0 + H2CO3-c0 + AIR → Phosphate-c0 + H+-c0 + ADP-c0 + 5-phosphoribosyl-5-carboxyaminoimidazole-c0  (cytosol)
   Genes: NZ_KI912532_1_444588_443518
   KEGG R07404; MetaNetX MNXR111053

5. NCAIR synthetase and NCAIR mutase, EC 6.3.4.18
   ATP-c0 + H2CO3-c0 + AIR → Phosphate-c0 + H+-c0 + ADP-c0 + 5'-Phosphoribosyl-4-carboxy-5-aminoimidazole-c0  (cytosol)
   Genes: NZ_KI912532_1_444588_443518

6. 1-(5-Phosphoribosyl)-5-amino-4-carboxyimidazole:L-aspartate ligase (ADP-forming), EC 6.3.2.6
   ATP-c0 + L-Aspartate-c0 + 5'-Phosphoribosyl-4-carboxy-5-aminoimidazole-c0 → Phosphate-c0 + H+-c0 + ADP-c0 + SAICAR  (cytosol)
   Genes: NZ_KI912532_1_1462672_1461743
   MetaNetX MNXR103158

7. phosphoribosylaminoimidazole carboxylase (ATP-dependent), EC 6.3.4.18
   H2O-c0 + CO2-c0 + ATP-c0 + AIR → Phosphate-c0 + 2 H+-c0 + ADP-c0 + 5'-Phosphoribosyl-4-carboxy-5-aminoimidazole-c0  (cytosol)
   Genes: NZ_KI912532_1_444588_443518

Genes: NZ_KI912532_1_3606105_3604741, NZ_KI912532_1_1442478_1440895, NZ_KI912532_1_1462672_1461743, NZ_KI912532_1_444588_443518